A KEGG organism pathway
Organism: Arthrobacter zhaoxinii (Prokaryotes > Bacteria > Actinomycetota > Arthrobacter)
Projected from a reference pathway through KEGG orthologs, so not all of it need apply to this organism.

[Reaction sequence 1]
1) D-Fructose 6-phosphate => D-Glucosamine 6-phosphate. L-Glutamine + D-Fructose 6-phosphate <=> L-Glutamate + D-Glucosamine 6-phosphate (R00768, EC 2.6.1.16). Catalysed by glutamine---fructose-6-phosphate transaminase (isomerizing): glmS (N2K95_12490).
2) D-Glucosamine 6-phosphate => alpha-D-Glucosamine 1-phosphate. alpha-D-Glucosamine 1-phosphate <=> D-Glucosamine 6-phosphate (R02060, EC 5.4.2.10). Catalysed by phosphoglucosamine mutase: glmM (N2K95_12500).
3) alpha-D-Glucosamine 1-phosphate => N-Acetyl-alpha-D-glucosamine 1-phosphate. Acetyl-CoA + alpha-D-Glucosamine 1-phosphate <=> CoA + N-Acetyl-alpha-D-glucosamine 1-phosphate (R05332, EC 2.3.1.157). Catalysed by bifunctional UDP-N-acetylglucosamine pyrophosphorylase / glucosamine-1-phosphate N-acetyltransferase: glmU (N2K95_04615).
4) N-Acetyl-alpha-D-glucosamine 1-phosphate => UDP-N-acetyl-alpha-D-glucosamine. UTP + N-Acetyl-alpha-D-glucosamine 1-phosphate <=> Diphosphate + UDP-N-acetyl-alpha-D-glucosamine (R00416, EC 2.7.7.23). Catalysed by bifunctional UDP-N-acetylglucosamine pyrophosphorylase / glucosamine-1-phosphate N-acetyltransferase: glmU.
5) UDP-N-acetyl-alpha-D-glucosamine => UDP-N-acetyl-3-(1-carboxyvinyl)-D-glucosamine. Phosphoenolpyruvate + UDP-N-acetyl-alpha-D-glucosamine <=> UDP-N-acetyl-3-(1-carboxyvinyl)-D-glucosamine + Orthophosphate (R00660, EC 2.5.1.7). Catalysed by UDP-N-acetylglucosamine 1-carboxyvinyltransferase: murA (N2K95_10600), murA (N2K95_11040).
6) UDP-N-acetyl-3-(1-carboxyvinyl)-D-glucosamine => UDP-N-acetylmuramate. UDP-N-acetylmuramate + NAD+ <=> UDP-N-acetyl-3-(1-carboxyvinyl)-D-glucosamine + NADH + H+ (R03191, EC 1.3.1.98). Catalysed by UDP-N-acetylmuramate dehydrogenase: N2K95_12925. Alternatively: UDP-N-acetylmuramate + NADP+ <=> UDP-N-acetyl-3-(1-carboxyvinyl)-D-glucosamine + NADPH + H+ (R03192, EC 1.3.1.98). Catalysed by UDP-N-acetylmuramate dehydrogenase: N2K95_12925.

[Reaction sequence 2]
1) alpha-D-Glucose => alpha-D-Glucose 6-phosphate. ATP + alpha-D-Glucose <=> ADP + alpha-D-Glucose 6-phosphate (R01786, EC 2.7.1.2). Catalysed by glucokinase: N2K95_01555, N2K95_06135. Alternatively: Polyphosphate + alpha-D-Glucose <=> Polyphosphate + alpha-D-Glucose 6-phosphate (R02189, EC 2.7.1.63). Catalysed by polyphosphate glucokinase: N2K95_06310.
2) alpha-D-Glucose 6-phosphate => D-Glucose 1-phosphate. D-Glucose 1-phosphate <=> alpha-D-Glucose 6-phosphate (R00959, EC 5.4.2.2). Catalysed by phosphoglucomutase: pgm (N2K95_00350).
3) D-Glucose 1-phosphate => UDP-glucose. UTP + D-Glucose 1-phosphate <=> Diphosphate + UDP-glucose (R00289, EC 2.7.7.9). Catalysed by UTP--glucose-1-phosphate uridylyltransferase: galU (N2K95_12315).

[Reaction sequence 3]
1) D-Glucose 1-phosphate => dTDP-glucose. dTTP + D-Glucose 1-phosphate <=> Diphosphate + dTDP-glucose (R02328, EC 2.7.7.24). Catalysed by glucose-1-phosphate thymidylyltransferase: rfbA (N2K95_11510).
2) dTDP-glucose => dTDP-4-oxo-6-deoxy-D-glucose. dTDP-glucose <=> dTDP-4-oxo-6-deoxy-D-glucose + H2O (R06513, EC 4.2.1.46). Catalysed by dTDP-glucose 4,6-dehydratase: rfbB (N2K95_11515).
3) dTDP-4-oxo-6-deoxy-D-glucose <=> dTDP-4-dehydro-beta-L-rhamnose (R06514, EC 5.1.3.13). Catalysed by dTDP-4-dehydrorhamnose 3,5-epimerase/reductase: N2K95_11520.
4) dTDP-4-dehydro-beta-L-rhamnose => dTDP-L-rhamnose. dTDP-L-rhamnose + NADP+ <=> dTDP-4-dehydro-beta-L-rhamnose + NADPH + H+ (R02777, EC 1.1.1.133). Catalysed by dTDP-4-dehydrorhamnose 3,5-epimerase/reductase: N2K95_11520.

[Reaction sequence 4]
1) D-Fructose 6-phosphate <=> D-Mannose 6-phosphate. D-Mannose 6-phosphate <=> D-Fructose 6-phosphate (R00772, EC 5.3.1.8). Catalysed by mannose-6-phosphate isomerase: manA (N2K95_04450), N2K95_07740.
2) D-Mannose 6-phosphate <=> D-Mannose 1-phosphate (R01818, EC 5.4.2.8). Catalysed by phosphomannomutase: N2K95_02045, N2K95_04885.
3) D-Mannose 1-phosphate => GDP-mannose. GTP + D-Mannose 1-phosphate <=> Diphosphate + GDP-mannose (R00885, EC 2.7.7.13). Catalysed by mannose-1-phosphate guanylyltransferase: N2K95_04215.

[Reaction sequence 5]
1) alpha-D-Galactose => alpha-D-Galactose 1-phosphate. ATP + alpha-D-Galactose <=> ADP + alpha-D-Galactose 1-phosphate (R01092, EC 2.7.1.6). Catalysed by galactokinase: galK (N2K95_02160).
2) alpha-D-Galactose 1-phosphate => UDP-alpha-D-galactose. UDP-glucose + alpha-D-Galactose 1-phosphate <=> D-Glucose 1-phosphate + UDP-alpha-D-galactose (R00955, EC 2.7.7.12). Catalysed by UDPglucose--hexose-1-phosphate uridylyltransferase: galT (N2K95_02155).

[Reaction sequence 6]
1) GDP-mannose => GDP-4-dehydro-6-deoxy-D-mannose. GDP-mannose <=> GDP-4-dehydro-6-deoxy-D-mannose + H2O (R00888, EC 4.2.1.47). Catalysed by GDPmannose 4,6-dehydratase: gmd (N2K95_04750).
2) GDP-4-dehydro-6-deoxy-D-mannose => GDP-L-fucose. GDP-L-fucose + NADP+ <=> GDP-4-dehydro-6-deoxy-D-mannose + NADPH + H+ (R05692, EC 1.1.1.271). Catalysed by GDP-L-fucose synthase: N2K95_04755.

[Reaction sequence 7]
1) UDP-N-acetyl-alpha-D-glucosamine <=> UDP-N-acetyl-D-mannosamine (R00420, EC 5.1.3.14). Catalysed by UDP-N-acetylglucosamine 2-epimerase (non-hydrolysing): wecB (N2K95_10485).
2) UDP-N-acetyl-D-mannosamine => UDP-N-acetyl-D-mannosaminouronate. UDP-N-acetyl-D-mannosamine + 2 NAD+ + H2O <=> UDP-N-acetyl-D-mannosaminouronate + 2 NADH + 2 H+ (R03317, EC 1.1.1.336). Catalysed by UDP-N-acetyl-D-mannosaminuronic acid dehydrogenase: wecC (N2K95_10540).

[Reaction sequence 8]
1) UDP-glucose <=> UDP-alpha-D-galactose (R00291, EC 5.1.3.2). Catalysed by UDP-glucose 4-epimerase: N2K95_09055, galE (N2K95_12080).
2) UDP-alpha-D-galactose <=> UDP-alpha-D-galactofuranose (R00505, EC 5.4.99.9). Catalysed by UDP-galactopyranose mutase: glf (N2K95_11580).

[Reaction sequence 9 (genes listed for only part of it)]
1) Sedoheptulose 7-phosphate <=> D-glycero-beta-D-manno-Heptose 7-phosphate (R05645, EC 5.3.1.28). Catalysed by D-sedoheptulose 7-phosphate isomerase: N2K95_15755.
2) D-glycero-beta-D-manno-Heptose 7-phosphate => D-glycero-beta-D-manno-Heptose 1,7-bisphosphate. ATP + D-glycero-beta-D-manno-Heptose 7-phosphate <=> ADP + D-glycero-beta-D-manno-Heptose 1,7-bisphosphate (R05646, EC 2.7.1.167). Catalysed by D-beta-D-heptose 7-phosphate kinase / D-beta-D-heptose 1-phosphate adenosyltransferase: N2K95_15760, rfaE2 (N2K95_15940).
3) D-glycero-beta-D-manno-Heptose 1,7-bisphosphate => D-glycero-beta-D-manno-Heptose 1-phosphate. D-glycero-beta-D-manno-Heptose 1,7-bisphosphate + H2O <=> D-glycero-beta-D-manno-Heptose 1-phosphate + Orthophosphate (R05647, EC 3.1.3.82). Catalysed by D-glycero-D-manno-heptose 1,7-bisphosphate phosphatase: N2K95_15735.
4) D-glycero-beta-D-manno-Heptose 1-phosphate => ADP-D-glycero-beta-D-manno-heptose. ATP + D-glycero-beta-D-manno-Heptose 1-phosphate <=> Diphosphate + ADP-D-glycero-beta-D-manno-heptose (R05644, EC 2.7.7.70). Catalysed by D-beta-D-heptose 7-phosphate kinase / D-beta-D-heptose 1-phosphate adenosyltransferase: N2K95_15760, rfaE2.
5) ADP-D-glycero-beta-D-manno-heptose => ADP-L-glycero-beta-D-manno-heptose. Reaction R05176. No gene is listed for this step.

[Reaction sequence 10 (genes listed for only part of it)]
1) Sedoheptulose 7-phosphate <=> D-glycero-alpha-D-manno-Heptose 7-phosphate (R09769, EC 5.3.1.28). Catalysed by D-sedoheptulose 7-phosphate isomerase: N2K95_15755.
2) D-glycero-alpha-D-manno-Heptose 7-phosphate => D-glycero-alpha-D-manno-Heptose 1,7-bisphosphate. Reaction R09770. No gene is listed for this step.
3) D-glycero-alpha-D-manno-Heptose 1,7-bisphosphate => D-glycero-alpha-D-manno-Heptose 1-phosphate. D-glycero-alpha-D-manno-Heptose 1,7-bisphosphate + H2O <=> D-glycero-alpha-D-manno-Heptose 1-phosphate + Orthophosphate (R09771, EC 3.1.3.83). Catalysed by D-glycero-D-manno-heptose 1,7-bisphosphate phosphatase: N2K95_15735.
4) D-glycero-alpha-D-manno-Heptose 1-phosphate => GDP-D-glycero-alpha-D-manno-heptose. Reaction R09772. No gene is listed for this step.

[Further reactions]
  UDP-glucose => UDP-glucuronate. UDP-glucose + H2O + 2 NAD+ <=> UDP-glucuronate + 2 NADH + 2 H+ (R00286, EC 1.1.1.22). Catalysed by UDPglucose 6-dehydrogenase: N2K95_04760.
  D-Glucose 1-phosphate => ADP-glucose. ATP + D-Glucose 1-phosphate <=> Diphosphate + ADP-glucose (R00948, EC 2.7.7.27). Catalysed by glucose-1-phosphate adenylyltransferase: N2K95_14065.
  alpha-D-Glucose 6-phosphate <=> D-Fructose 6-phosphate (R13199, EC 5.3.1.9). Catalysed by glucose-6-phosphate isomerase: N2K95_08365.
  UDP-L-arabinose <=> UDP-L-arabinofuranose (R09009, EC 5.4.99.9). Catalysed by UDP-galactopyranose mutase: glf.
  D-Fructose => D-Fructose 6-phosphate. ATP + D-Fructose <=> ADP + D-Fructose 6-phosphate (R00760, EC 2.7.1.4). Catalysed by fructokinase: N2K95_00295.

This pathway is Biosynthesis of nucleotide sugars - Arthrobacter zhaoxinii.
KEGG pathway azx01250
Class: Pathway map

[Modules complete in this genome]
  UDP-Glc biosynthesis, Glc => UDP-Glc (M00549)
  UDP-Gal biosynthesis, Gal => UDP-Gal (M00554)
  dTDP-L-Rha biosynthesis, Glc-1P => dTDP-L-Rha (M00793)
  UDP-GlcNAc biosynthesis, prokaryotes, Fru-6P => UDP-GlcNAc (M00909)
  UDP-MurNAc biosynthesis, Fru-6P => UDP-MurNAc (M00995)
  GDP-L-Fuc biosynthesis, GDP-Man => GDP-L-Fuc (M01016)
  UDP-ManNAcA biosynthesis, UDP-GlcNAc => UDP-ManNAcA (M01014)
  UDP-Galf biosynthesis, UDP-Glc => UDP-Galf (M01004)
  GDP-Man biosynthesis, Fru-6P => GDP-Man (M01000)
